Transport, Peroxisomal in Mus musculus
Subsystem of iMM1415 (opencobra/m_model_collection), a genome-scale metabolic model of Mus musculus. It holds 78 reactions and 1 gene.
The model file names no subsystems; reactions are grouped by the subsystem or pathway that their identifiers have in BiGG, VMH, KEGG or MetaCyc, so a group may be only a fragment of its pathway.

1. Acetoacetate transport via diffusion, glyoxysome
   Acetoacetate [cytosol] <=> Acetoacetate [glyoxysome]

2. Acetaldehyde transport via diffusion, glyoxysome
   Acetaldehyde [glyoxysome] <=> Acetaldehyde [cytosol]

3. Intracellular transport (peroxisome)
   Acyl-dihydroxyacetone phosphate [cytosol] <=> Acyl-dihydroxyacetone phosphate [glyoxysome]

4. ADP transporter, peroxisomal
   ADP C10H12N5O10P2 [cytosol] <=> ADP C10H12N5O10P2 [glyoxysome]

5. Fatty acid intracellular transport
   Adrenyl coenzyme A [cytosol] <=> Adrenyl coenzyme A [glyoxysome]

6. Alkyl glycerol phosphate transport
   1-alkyldihydroxyacetone phosphate [cytosol] <=> 1-alkyldihydroxyacetone phosphate [glyoxysome]

7. AKG transporter  peroxisome
   2-Oxoglutarate [cytosol] <=> 2-Oxoglutarate [glyoxysome]

8. AMP transporter, peroxisome
   AMP C10H12N5O7P [cytosol] <=> AMP C10H12N5O7P [glyoxysome]

9. Fatty acid intracellular transport
   Arachidyl coenzyme A [cytosol] <=> Arachidyl coenzyme A [glyoxysome]

10. Fatty acid intracellular transport
   C20:4-CoA [cytosol] <=> C20:4-CoA [glyoxysome]

11. D-aspartate transport, peroxisomal
   D-Aspartate [glyoxysome] <=> D-Aspartate [cytosol]

12. ATP transporter, peroxisomal
   ATP C10H12N5O13P3 [cytosol] <=> ATP C10H12N5O13P3 [glyoxysome]

13. Fatty acid intracellular transport
   Cervonyl coenzyme A [cytosol] <=> Cervonyl coenzyme A [glyoxysome]

14. Fatty acid intracellular transport
   Clupanodonyl CoA [cytosol] <=> Clupanodonyl CoA [glyoxysome]

15. CO2 peroxisomal transport
   CO2 [cytosol] <=> CO2 [glyoxysome]

16. Coenzyme A transport, peroxisomal
   Coenzyme A [cytosol] <=> Coenzyme A [glyoxysome]

17. Carnitine-propcarnitine carrier, peroxisomal
   L-Carnitine [cytosol] + Propionyl-carnitine [glyoxysome] => L-Carnitine [glyoxysome] + Propionyl-carnitine [cytosol]

18. Carnitine acetylcarnitine carrier  peroxisomal
   L-Carnitine [cytosol] + O Acetylcarnitine C9H17NO4 [glyoxysome] => L-Carnitine [glyoxysome] + O Acetylcarnitine C9H17NO4 [cytosol]

19. Carnitine transport peroxisome to mitochondria
   4,8 dimethylnonanoyl carnitine [glyoxysome] <=> 4,8 dimethylnonanoyl carnitine [mitochondria]

20. Fatty acid intracellular transport
   Docosa-4,7,10,13,16-pentaenoyl coenzyme A [cytosol] <=> Docosa-4,7,10,13,16-pentaenoyl coenzyme A [glyoxysome]

21. Bile acid intracellular transport
   Chenodeoxyglycocholate [glyoxysome] <=> Chenodeoxyglycocholate [cytosol]

22. Lipid, flip-flop intracellular transport
   3alpha,7alpha-Dihydroxy-5beta-cholestanate [mitochondria] <=> 3alpha,7alpha-Dihydroxy-5beta-cholestanate [glyoxysome]

23. Ethanol transport via diffusion, glyoxysome
   Ethanol [cytosol] <=> Ethanol [glyoxysome]

24. FADH2 transport, glyoxysome
   Flavin adenine dinucleotide reduced [cytosol] <=> Flavin adenine dinucleotide reduced [glyoxysome]

25. FAD transport by free diffusion, glyoxysome
   Flavin adenine dinucleotide oxidized [cytosol] <=> Flavin adenine dinucleotide oxidized [glyoxysome]

26. Formyl coa transport
   formcoa [glyoxysome] <=> formcoa [cytosol]

27. Lipid, flip-flop intracellular transport
   Farnesyl diphosphate [glyoxysome] <=> Farnesyl diphosphate [cytosol]

28. Lipid, flip-flop intracellular transport
   Farnesyl diphosphate [glyoxysome] <=> Farnesyl diphosphate [endoplasmic reticulum]

29. Bile acid intracellular transport
   Glycocholate [glyoxysome] <=> Glycocholate [cytosol]

30. Bile acid intracellular transport
   Glycochenodeoxycholate [glyoxysome] <=> Glycochenodeoxycholate [cytosol]

31. Glyoxylate transport  peroxisomal
   Glyoxylate [cytosol] <=> Glyoxylate [glyoxysome]

32. Glycolate transport, glyoxysome
   Glycolate C2H3O3 [cytosol] => Glycolate C2H3O3 [glyoxysome]

33. Glycine passive transport to peroxisome
   Glycine [cytosol] <=> Glycine [glyoxysome]

34. Hydrogen peroxide transport via diffusion, glyoxysome
   Hydrogen peroxide [cytosol] <=> Hydrogen peroxide [glyoxysome]

35. H2O transport  peroxisomal
   H2O [cytosol] <=> H2O [glyoxysome]

36. Hdd2coa intracellular transport
   Trans-Hexadec-2-enoyl-CoA [cytosol] <=> Trans-Hexadec-2-enoyl-CoA [glyoxysome]

37. Fatty acid intracellular transport
   Hexacosanoyl CoA n C260CoA C47H82N7O17P3S [cytosol] <=> Hexacosanoyl CoA n C260CoA C47H82N7O17P3S [glyoxysome]

38. Hydroxymethylglutaryl-CoA reversible peroxisomal transport
   Hydroxymethylglutaryl CoA C27H39N7O20P3S [cytosol] <=> Hydroxymethylglutaryl CoA C27H39N7O20P3S [glyoxysome]

39. Hydroxypyruate transport, peroxisomal
   Hydroxypyruvate [cytosol] <=> Hydroxypyruvate [glyoxysome]

40. Hypoxanthine diffusion in peroxisome
   Hypoxanthine [cytosol] => Hypoxanthine [glyoxysome]

41. H transporter, peroxisome
   H+ [cytosol] <=> H+ [glyoxysome]

42. Isopentenyl diphosphate transport (peroxisome)
   Isopentenyl diphosphate [glyoxysome] <=> Isopentenyl diphosphate [cytosol]

43. Fatty acid intracellular transport
   Lignocericyl coenzyme A [cytosol] <=> Lignocericyl coenzyme A [glyoxysome]

44. L-lysine transport, peroxisomal (irreversible)
   L-Lysine [cytosol] => L-Lysine [glyoxysome]

45. NADH transporter, peroxisome
   Nicotinamide adenine dinucleotide - reduced [cytosol] => Nicotinamide adenine dinucleotide - reduced [glyoxysome]

46. NADPH transport, glyoxysome
   Nicotinamide adenine dinucleotide phosphate - reduced [cytosol] => Nicotinamide adenine dinucleotide phosphate - reduced [glyoxysome]

47. NADP transport, glyoxysome
   Nicotinamide adenine dinucleotide phosphate [glyoxysome] => Nicotinamide adenine dinucleotide phosphate [cytosol]

48. NAD transporter, peroxisome
   Nicotinamide adenine dinucleotide - reduced [glyoxysome] => Nicotinamide adenine dinucleotide - reduced [cytosol]

49. Sodium transport via diffusion (perioxisome)
   Sodium [cytosol] <=> Sodium [glyoxysome]

50. Ammonia peroxisomal transport
   Ammonium [cytosol] <=> Ammonium [glyoxysome]

51. Fatty acid intracellular transport
   Nervonyl coenzyme A [cytosol] <=> Nervonyl coenzyme A [glyoxysome]

52. Superoxide anion transport via diffusion (peroxisome)
   Superoxide anion [cytosol] <=> Superoxide anion [glyoxysome]

53. O2 transport glycosome
   O2 [cytosol] <=> O2 [glyoxysome]

54. Fatty acid intracellular transport
   Octanoyl-CoA (n-C8:0CoA) [cytosol] <=> Octanoyl-CoA (n-C8:0CoA) [glyoxysome]

55. Fatty acid intracellular transport
   Octadecenoyl-CoA (n-C18:1CoA) [cytosol] <=> Octadecenoyl-CoA (n-C18:1CoA) [glyoxysome]

56. Oxalate transport out of peroxisome
   Oxalate [glyoxysome] => Oxalate [cytosol]

57. Fatty acid intracellular transport
   Palmitoyl-CoA (n-C16:0CoA) [cytosol] <=> Palmitoyl-CoA (n-C16:0CoA) [glyoxysome]

58. Diphosphate transporter, peroxisome
   Diphosphate [cytosol] <=> Diphosphate [glyoxysome]

59. Pristanal peroxisomal transport
   Pristanal c [glyoxysome] <=> Pristanal c [cytosol]

60. Pristcoa peroxisomal transport
   Pristanoyl-CoA; 2,6,10,14-tetramethylpentadecanoyl-CoA [glyoxysome] <=> Pristanoyl-CoA; 2,6,10,14-tetramethylpentadecanoyl-CoA [cytosol]

61. Prist peroxisomal transport
   Pristanic acid [glyoxysome] <=> Pristanic acid [cytosol]

62. Fatty acid intracellular transport
   Rtotal c [cytosol] <=> Rtotal c [glyoxysome]

63. Sarcosine transport (peroxisomal)
   Sarcosine C3H7NO2 [cytosol] => Sarcosine C3H7NO2 [glyoxysome]

64. Sterol carrier protein 2
   Phytanoyl-CoA(4-) [cytosol] <=> Phytanoyl-CoA(4-) [glyoxysome]
   Genes: Scp2

65. Sterol carrier protein 2
   4,8 dimethylnonanoyl-CoA [cytosol] <=> 4,8 dimethylnonanoyl-CoA [glyoxysome]
   Genes: Scp2

66. L-serine transport, peroxisomal
   L-Serine [cytosol] <=> L-Serine [glyoxysome]

67. Fatty acid intracellular transport
   Stearoyl-CoA (n-C18:0CoA) [cytosol] <=> Stearoyl-CoA (n-C18:0CoA) [glyoxysome]

68. Bile acid intracellular transport
   Taurocholic acid C26H45NO7S [glyoxysome] <=> Taurocholic acid C26H45NO7S [cytosol]

69. Bile acid intracellular transport
   Taurochenodeoxycholate [glyoxysome] <=> Taurochenodeoxycholate [cytosol]

70. Fatty acid intracellular transport
   Tetracosahexaenoyl coenzyme A [cytosol] <=> Tetracosahexaenoyl coenzyme A [glyoxysome]

71. Fatty acid intracellular transport
   Tetracosapentaenoyl coenzyme A, n-3 [cytosol] <=> Tetracosapentaenoyl coenzyme A, n-3 [glyoxysome]

72. Fatty acid intracellular transport
   Tetracosapentaenoyl coenzyme A, n-6 [cytosol] <=> Tetracosapentaenoyl coenzyme A, n-6 [glyoxysome]

73. Fatty acid intracellular transport
   Tetracosatetraenoyl coenzyme A [cytosol] <=> Tetracosatetraenoyl coenzyme A [glyoxysome]

74. Lipid, flip-flop intracellular transport
   3alpha,7alpha,12alpha-Trihydroxy-5beta-cholestanoate [mitochondria] <=> 3alpha,7alpha,12alpha-Trihydroxy-5beta-cholestanoate [glyoxysome]

75. 2,3,4,5-Tetrahydropyridine-2-carboxylate transport, peroxisomal
   2,3,4,5-Tetrahydropyridine-2-carboxylate [cytosol] <=> 2,3,4,5-Tetrahydropyridine-2-carboxylate [glyoxysome]

76. Fatty acid intracellular transport
   Timnodonyl coenzyme A [cytosol] <=> Timnodonyl coenzyme A [glyoxysome]

77. Urate export from peroxisome
   Urate C5H4N4O3 [glyoxysome] => Urate C5H4N4O3 [cytosol]

78. Xanthine diffusion in peroxisome
   Xanthine [cytosol] => Xanthine [glyoxysome]